One subsystem of AGORA2 Streptococcus agalactiae GB00543, a genome-scale metabolic model of Streptococcus agalactiae GB00543, version 2.01: 19 reactions and 12 genes.

1. beta-fructofuranosidase, EC 3.2.1.26
   H2O + Sucrose 6-phosphate → D-Fructose + D-Glucose 6-phosphate  (cytosol)
   MetaNetX MNXR82862

2. glycogen synthase (ADPGlc), EC 2.4.1.21
   ADP alpha-D-glucoside(2-) → ADP + Glycogen + H+  (cytosol)
   Genes: SAG0326_RS111575
   MetaNetX MNXR80378

3. glycogen phosphorylase
   Glycogen + phosphate → D-Glucose 1-phosphate  (cytosol)
   Genes: SAG0326_RS116225 or glgP [WP_000197731.1]
   MetaNetX MNXR93939

4. 3 phospho D glyceroyl phosphate alpha D glucose 1 phosphate 6 phosphotransferase
   3-Phospho-D-glyceroyl phosphate + D-Glucose 1-phosphate → 3-Phospho-D-glycerate + Alpha-D-Glucose 1,6-bisphosphate  (cytosol)
   Genes: SAG0326_RS111295

5. D Glucose 1 phosphate D glucose 1 phosphate 6 phosphotransferase irreversible
   2 D-Glucose 1-phosphate + H+ → Alpha-D-Glucose 1,6-bisphosphate + D-glucose  (cytosol)
   Genes: WP_001062640.1

6. Sucrose:sucrose 1F-beta-D-fructosyltransferase
   2 Sucrose ⇌ 1F-beta-D-Fructosylsucrose + D-glucose  (cytosol)
   Genes: QOR44_RS01680 [WP_000276183.1] or SAG0326_RS119945

7. Maltodextrin phosphorylase (maltopentaose), EC 2.4.1.1
   maltopentaose + phosphate ⇌ D-Glucose 1-phosphate + Maltotetraose  (cytosol)
   Genes: SAG0326_RS116225 or glgP [WP_000197731.1]
   MetaNetX MNXR83380

8. Maltodextrin phosphorylase (maltohexaose), EC 2.4.1.1
   Maltohexaose + phosphate ⇌ D-Glucose 1-phosphate + maltopentaose  (cytosol)
   Genes: SAG0326_RS116225 or glgP [WP_000197731.1]
   MetaNetX MNXR39735

9. Maltodextrin phosphorylase (maltoheptaose), EC 2.4.1.1
   maltoheptaose + phosphate ⇌ D-Glucose 1-phosphate + Maltohexaose  (cytosol)
   Genes: glgP [WP_000197731.1] or SAG0326_RS116225
   MetaNetX MNXR39736

10. Amylomaltase (maltohexaose), EC 2.4.1.25
   Maltose + Maltohexaose → D-glucose + maltoheptaose  (cytosol)
   Genes: SAG0326_RS116230
   MetaNetX MNXR94166

11. Amylomaltase (maltopentaose), EC 2.4.1.25
   Maltose + maltopentaose → D-glucose + Maltohexaose  (cytosol)
   Genes: SAG0326_RS116230
   MetaNetX MNXR94165

12. Amylomaltase (maltotetraose), EC 2.4.1.25
   Maltose + Maltotetraose → D-glucose + maltopentaose  (cytosol)
   Genes: SAG0326_RS116230
   MetaNetX MNXR94164

13. maltose-6-phosphate hydrolase, EC 3.2.1.122
   H2O + Maltose 6-phosphate → D-Glucose 6-phosphate + D-glucose  (cytosol)
   MetaNetX MNXR93691

14. Maltodextrin Glucosidase (Maltotriose), EC 3.2.1.20
   H2O + maltotriose → D-glucose + Maltose  (cytosol)
   MetaNetX MNXR101619

15. Amylomaltase (maltotriose), EC 2.4.1.25
   Maltose + maltotriose → D-glucose + Maltotetraose  (cytosol)
   Genes: SAG0326_RS116230
   MetaNetX MNXR94163

16. maltose O-acetyltransferase, EC 2.3.1.79
   Acetyl-CoA + Maltose ⇌ Acetyl-maltose + CoA  (cytosol)
   Genes: SAG0326_RS118665
   MetaNetX MNXR3392

17. pullulane hydrolysis by alpha-1,6 pullulanase and alpha-amylase, EC 3.2.1.41
   399 H2O + pullulan (n=1200 repeat units, alpha-1,4 and alph-1,6 bounds) → 400 maltotriose  (extracellular space)

18. trehalose-6-phosphate hydrolase, EC 3.2.1.93
   H2O + alpha,alpha-Trehalose 6-phosphate → D-Glucose 6-phosphate + D-glucose  (cytosol)
   Genes: SAG0326_RS118400
   MetaNetX MNXR93690

19. Alpha, Alpha-Trehalase, EC 3.2.1.28
   H2O + Trehalose → 2 D-glucose  (cytosol)
   Genes: WP_000966715.1 or SAG0326_RS112335
   KEGG R06103; MetaNetX MNXR95163

Genes: SAG0326_RS116230, SAG0326_RS111295, WP_001062640.1, SAG0326_RS116225, glgP, SAG0326_RS111575, SAG0326_RS118665, QOR44_RS01680, SAG0326_RS119945, SAG0326_RS118400, WP_000966715.1, SAG0326_RS112335

Subsystem: Starch and sucrose metabolism